# Cardiolipin Biosynthesis CL(a-13:0/19:0/i-21:0/i-21:0) (SMP0245420)

Organism: Homo sapiens
Category: Metabolite Pathway / Metabolic

## Summary
Cardiolipin (CL) is an important component of the inner mitochondrial membrane where it constitutes about 20% of the total lipid composition. It is essential for the optimal function of numerous enzymes that are involved in mitochondrial energy metabolism (Wikipedia). Cardiolipin biosynthesis occurs mainly in the mitochondria, but there also exists an alternative synthesis route for CDP-diacylglycerol that takes place in the endoplasmic reticulum. This second route may supplement this pathway. All membrane-localized enzymes are coloured dark green in the image. First, dihydroxyacetone phosphate (or glycerone phosphate) from glycolysis is used by the cytosolic enzyme glycerol-3-phosphate dehydrogenase [NAD(+)] to synthesize sn-glycerol 3-phosphate. Second, the mitochondrial outer membrane enzyme glycerol-3-phosphate acyltransferase esterifies an acyl-group to the sn-1 position of sn-glycerol 3-phosphate to form 1-acyl-sn-glycerol 3-phosphate (lysophosphatidic acid or LPA). Third, the enzyme 1-acyl-sn-glycerol-3-phosphate acyltransferase converts LPA into phosphatidic acid (PA or 1,2-diacyl-sn-glycerol 3-phosphate) by esterifying an acyl-group to the sn-2 position of the glycerol backbone. PA is then transferred to the inner mitochondrial membrane to continue cardiolipin synthesis. Fourth, magnesium-dependent phosphatidate cytidylyltransferase catalyzes the conversion of PA into CDP-diacylglycerol. Fifth, CDP-diacylglycerol--glycerol-3-phosphate 3-phosphatidyltransferase synthesizes phosphatidylglycerophosphate (PGP). Sixth, phosphatidylglycerophosphatase and protein-tyrosine phosphatase dephosphorylates PGP to form phosphatidylglycerol (PG). Last, cardiolipin synthase catalyzes the synthesis of cardiolipin by transferring a phosphatidyl group from a second CDP-diacylglycerol to PG. It requires a divalent metal cation cofactor.

## Proteins
Glycerol-3-phosphate dehydrogenase [NAD(+)], cytoplasmic (GPD1, P21695); 1-Acyl-sn-glycerol-3-phosphate acyltransferase epsilon (AGPAT5, Q9NUQ2); Phosphatidate cytidylyltransferase 2 (CDS2, O95674); CDP-diacylglycerol--glycerol-3-phosphate 3-phosphatidyltransferase, mitochondrial (PGS1, Q32NB8); Phosphatidylglycerophosphatase and protein-tyrosine phosphatase 1 (PTPMT1, Q8WUK0); Cardiolipin synthase (CRLS1, Q9UJA2); Glycerol-3-phosphate acyltransferase

## Genes in the diagram
GPAM

## Metabolites
Anteisotridecanoyl-CoA; CDP-DG(i-21:0/i-21:0); Coenzyme A; Cytidine monophosphate; Cytidine triphosphate; Dihydroxyacetone phosphate; Glycerol 3-phosphate; Hydrogen Ion; LysoPA(a-13:0/0:0); NAD; NADH; Nonadecanoyl-CoA; PG(16:0/16:0); Phosphate; Pyrophosphate; Water

## Reactions among these elements
1. Dihydroxyacetone phosphate + NADH => Glycerol 3-phosphate + NAD; enzyme: Glycerol-3-phosphate dehydrogenase [NAD(+)], cytoplasmic (GPD1)
2. Anteisotridecanoyl-CoA + Glycerol 3-phosphate => Coenzyme A + LysoPA(a-13:0/0:0); enzyme: Glycerol-3-phosphate acyltransferase (GPAM)

## References
PMID 16678169, PMID 21173190, PMID 22409430, PMID 18238778, PMID 16460752, PMID 24549054, PMID 7772607, PMID 14702039, PMID 17974005